Reactions with no subsystem in an organism or community that the file does not name
Subsystem of lane122s000518_bin.1.p (franciscozorrilla/soil_auxo), a genome-scale metabolic model of an organism or community that the file does not name. It holds 7 reactions and 1 gene.

1. Cysteine lyase (nadph)
   L-Cysteine + H+ + NADPH -> L-Alanine + Hydrogen sulfide + NADP+  (cytosol)
   Genes: NODE_13_length_166514_cov_121_423716_34
   MetaNetX MNXR97005

2. Biomass reaction
   0.000223 10-Formyltetrahydrofolate + 0.513689 L-Alanine + 0.000223 S-Adenosyl-L-methionine + 0.295792 L-Arginine + 0.241055 L-Asparagine + 0.241055 L-Aspartate + 54.1248 ATP + 0.005205 Calcium + 0.005205 Chloride + 0.000576 CoA + 0.0001 Co2+ + 0.133508 CTP + 0.000709 Copper + 0.09158 L-Cysteine + 0.026166 DATP + 0.027017 DCTP + 0.027017 DGTP + 0.026166 DTTP + 0.000223 FAD + 0.006715 Fe2+ + 0.007808 Iron (Fe3+) + 0.26316 L-Glutamine + 0.26316 L-Glutamate + 0.612638 Glycine + 0.215096 GTP + 48.6015 H2O + 0.094738 L-Histidine + 0.290529 L-Isoleucine + 0.195193 Potassium + 0.450531 L-Leucine + 0.343161 L-Lysine + 0.153686 L-Methionine + 0.008675 Magnesium + 0.000223 5,10-Methylenetetrahydrofolate + 0.000691 Manganese + 0.0001 Menaquinol 8 + 0.001831 NAD+ + 0.000447 NADP+ + 0.185265 L-Phenylalanine + 0.221055 L-Proline + 0.000223 Pyridoxal 5'-phosphate + 0.000223 Riboflavin C17H20N4O6 + 0.215792 L-Serine + 0.004338 Sulfate + 0.000223 5,6,7,8-Tetrahydrofolate + 0.000223 Thiamine diphosphate + 0.253687 L-Threonine + 0.056843 L-Tryptophan + 0.137896 L-Tyrosine + 0.1 Undecaprenyl-diphospho-N-acetylmuramoyl-(N-acetylglucosamine)-L-ala-D-glu-meso-2,6-diaminopimeloyl-D-ala-D-ala + 0.144104 UTP + 0.423162 L-Valine + 0.000341 Zinc -> 53.95 ADP + 53.95 H+ + 53.9457 Phosphate + 0.773903 Diphosphate  (cytosol)

3. 1 4 dihydroxy 2 naphthoate octaprenyltransferase
   1,4-Dihydroxy-2-naphthoate + NAD+ + All-trans-Octaprenyl diphosphate -> 2-Demethylmenaquinone 8 + CO2 + NADH + Diphosphate  (cytosol)

4. Diaminohydroxyphosphoribosylaminopyrimidine deaminase
   2 5 Diamino 6 hydroxy 4 5 phosphoribosylamino pyrimidine + H2O -> 5-Amino-6-(5'-phosphoribosylamino)uracil + Ammonia  (cytosol)

5. Glutaredoxin reductase, EC 1.8.4.2
   Glutaredoxin (oxidized) + 2 Reduced glutathione -> Glutaredoxin (reduced) + Oxidized glutathione  (cytosol)
   MetaNetX MNXR100431

6. MTAM_1
   5-Formyltetrahydrofolate + H+ <-> H2O + 5,10-Methenyltetrahydrofolate  (cytosol)

7. Phenylacetate---CoA ligase
   ATP + CoA + Phenylacetic acid -> AMP + Phenylacetyl-CoA + Diphosphate  (cytosol)